Fatty acid metabolism - Pseudomonas avellanae
KEGG pathway pavl01212
Organism: Pseudomonas avellanae (Prokaryotes > Bacteria > other Gammaproteobacteria > Pseudomonas)
Projected from a reference pathway through KEGG orthologs, so not all of it need apply to this organism.
Class: Pathway map

Fatty acid biosynthesis, elongation (module M00083, complete in this genome)
(1) Acetyl-[acyl-carrier protein] + Malonyl-[acyl-carrier protein] => Acetoacetyl-[acp]. Acetyl-[acyl-carrier protein] + Malonyl-[acyl-carrier protein] <=> Acetoacetyl-[acp] + CO2 + Acyl-carrier protein (R04355, EC 2.3.1.179, 2.3.1.41). Catalysed by 3-oxoacyl-[acyl-carrier-protein] synthase I: BKM03_18225, BKM03_26865; 3-oxoacyl-[acyl-carrier-protein] synthase II: fabF (BKM03_09860), BKM03_26880.
(2) Acetoacetyl-[acp] => (3R)-3-Hydroxybutanoyl-[acyl-carrier protein]. (3R)-3-Hydroxybutanoyl-[acyl-carrier protein] + NADP+ <=> Acetoacetyl-[acp] + NADPH + H+ (R04533, EC 1.1.1.100). Catalysed by 3-oxoacyl-[acyl-carrier protein] reductase: BKM03_04265, fabG (BKM03_09850), BKM03_18930, BKM03_22780, BKM03_23665, BKM03_26875.
(3) (3R)-3-Hydroxybutanoyl-[acyl-carrier protein] => But-2-enoyl-[acyl-carrier protein]. (3R)-3-Hydroxybutanoyl-[acyl-carrier protein] <=> But-2-enoyl-[acyl-carrier protein] + H2O (R04428, EC 4.2.1.59). Catalysed by 3-hydroxyacyl-[acyl-carrier protein] dehydratase / trans-2-decenoyl-[acyl-carrier protein] isomerase: BKM03_18220; 3-hydroxyacyl-[acyl-carrier-protein] dehydratase: fabZ (BKM03_08650).
(4) But-2-enoyl-[acyl-carrier protein] => Butyryl-[acp]. Butyryl-[acp] + NAD+ <=> But-2-enoyl-[acyl-carrier protein] + NADH + H+ (R04429, EC 1.3.1.9). Catalysed by enoyl-[acyl-carrier protein] reductase I: BKM03_10460. Alternatively: Butyryl-[acp] + NADP+ <=> But-2-enoyl-[acyl-carrier protein] + NADPH + H+ (R04430, EC 1.3.1.10). Catalysed by enoyl-[acyl-carrier protein] reductase I: BKM03_10460.
(5) Butyryl-[acp] + Malonyl-[acyl-carrier protein] => 3-Oxohexanoyl-[acp]. Butyryl-[acp] + Malonyl-[acyl-carrier protein] <=> 3-Oxohexanoyl-[acp] + CO2 + Acyl-carrier protein (R04952, EC 2.3.1.179, 2.3.1.41). Catalysed by 3-oxoacyl-[acyl-carrier-protein] synthase I: BKM03_18225, BKM03_26865; 3-oxoacyl-[acyl-carrier-protein] synthase II: fabF, BKM03_26880.
(6) 3-Oxohexanoyl-[acp] => (3R)-3-Hydroxyhexanoyl-[acyl-carrier protein]. (3R)-3-Hydroxyhexanoyl-[acyl-carrier protein] + NADP+ <=> 3-Oxohexanoyl-[acp] + NADPH + H+ (R04953, EC 1.1.1.100). Catalysed by 3-oxoacyl-[acyl-carrier protein] reductase: BKM03_04265, fabG, BKM03_18930, BKM03_22780, BKM03_23665, BKM03_26875.
(7) (3R)-3-Hydroxyhexanoyl-[acyl-carrier protein] => trans-Hex-2-enoyl-[acp]. (3R)-3-Hydroxyhexanoyl-[acyl-carrier protein] <=> trans-Hex-2-enoyl-[acp] + H2O (R04954, EC 4.2.1.59). Catalysed by 3-hydroxyacyl-[acyl-carrier protein] dehydratase / trans-2-decenoyl-[acyl-carrier protein] isomerase: BKM03_18220; 3-hydroxyacyl-[acyl-carrier-protein] dehydratase: fabZ.
(8) trans-Hex-2-enoyl-[acp] => Hexanoyl-[acp]. Hexanoyl-[acp] + NAD+ <=> trans-Hex-2-enoyl-[acp] + NADH + H+ (R04955, EC 1.3.1.9). Catalysed by enoyl-[acyl-carrier protein] reductase I: BKM03_10460. Alternatively: Hexanoyl-[acp] + NADP+ <=> trans-Hex-2-enoyl-[acp] + NADPH + H+ (R04956, EC 1.3.1.10). Catalysed by enoyl-[acyl-carrier protein] reductase I: BKM03_10460.
(9) Hexanoyl-[acp] + Malonyl-[acyl-carrier protein] => 3-Oxooctanoyl-[acp]. Hexanoyl-[acp] + Malonyl-[acyl-carrier protein] <=> 3-Oxooctanoyl-[acp] + CO2 + Acyl-carrier protein (R04957, EC 2.3.1.179, 2.3.1.41). Catalysed by 3-oxoacyl-[acyl-carrier-protein] synthase I: BKM03_18225, BKM03_26865; 3-oxoacyl-[acyl-carrier-protein] synthase II: fabF, BKM03_26880.
(10) 3-Oxooctanoyl-[acp] => (3R)-3-Hydroxyoctanoyl-[acyl-carrier protein]. (3R)-3-Hydroxyoctanoyl-[acyl-carrier protein] + NADP+ <=> 3-Oxooctanoyl-[acp] + NADPH + H+ (R04536, EC 1.1.1.100). Catalysed by 3-oxoacyl-[acyl-carrier protein] reductase: BKM03_04265, fabG, BKM03_18930, BKM03_22780, BKM03_23665, BKM03_26875.
(11) (3R)-3-Hydroxyoctanoyl-[acyl-carrier protein] => trans-Oct-2-enoyl-[acp]. (3R)-3-Hydroxyoctanoyl-[acyl-carrier protein] <=> trans-Oct-2-enoyl-[acp] + H2O (R04537, EC 4.2.1.59). Catalysed by 3-hydroxyacyl-[acyl-carrier protein] dehydratase / trans-2-decenoyl-[acyl-carrier protein] isomerase: BKM03_18220; 3-hydroxyacyl-[acyl-carrier-protein] dehydratase: fabZ.
(12) trans-Oct-2-enoyl-[acp] => Octanoyl-[acp]. Octanoyl-[acp] + NAD+ <=> trans-Oct-2-enoyl-[acp] + NADH + H+ (R04958, EC 1.3.1.9). Catalysed by enoyl-[acyl-carrier protein] reductase I: BKM03_10460. Alternatively: Octanoyl-[acp] + NADP+ <=> trans-Oct-2-enoyl-[acp] + NADPH + H+ (R04959, EC 1.3.1.10). Catalysed by enoyl-[acyl-carrier protein] reductase I: BKM03_10460.
(13) Octanoyl-[acp] + Malonyl-[acyl-carrier protein] => 3-Oxodecanoyl-[acp]. Octanoyl-[acp] + Malonyl-[acyl-carrier protein] <=> 3-Oxodecanoyl-[acp] + CO2 + Acyl-carrier protein (R04960, EC 2.3.1.179, 2.3.1.41). Catalysed by 3-oxoacyl-[acyl-carrier-protein] synthase I: BKM03_18225, BKM03_26865; 3-oxoacyl-[acyl-carrier-protein] synthase II: fabF, BKM03_26880.
(14) 3-Oxodecanoyl-[acp] => (3R)-3-Hydroxydecanoyl-[acyl-carrier protein]. (3R)-3-Hydroxydecanoyl-[acyl-carrier protein] + NADP+ <=> 3-Oxodecanoyl-[acp] + NADPH (R04534, EC 1.1.1.100). Catalysed by 3-oxoacyl-[acyl-carrier protein] reductase: BKM03_04265, fabG, BKM03_18930, BKM03_22780, BKM03_23665, BKM03_26875.
(15) (3R)-3-Hydroxydecanoyl-[acyl-carrier protein] => trans-Dec-2-enoyl-[acp]. (3R)-3-Hydroxydecanoyl-[acyl-carrier protein] <=> trans-Dec-2-enoyl-[acp] + H2O (R04535, EC 4.2.1.59). Catalysed by 3-hydroxyacyl-[acyl-carrier protein] dehydratase / trans-2-decenoyl-[acyl-carrier protein] isomerase: BKM03_18220; 3-hydroxyacyl-[acyl-carrier-protein] dehydratase: fabZ.
(16) trans-Dec-2-enoyl-[acp] => Decanoyl-[acp]. Decanoyl-[acp] + NAD+ <=> trans-Dec-2-enoyl-[acp] + NADH + H+ (R04961, EC 1.3.1.9). Catalysed by enoyl-[acyl-carrier protein] reductase I: BKM03_10460. Alternatively: Decanoyl-[acp] + NADP+ <=> trans-Dec-2-enoyl-[acp] + NADPH + H+ (R04962, EC 1.3.1.10). Catalysed by enoyl-[acyl-carrier protein] reductase I: BKM03_10460.
(17) Decanoyl-[acp] + Malonyl-[acyl-carrier protein] => 3-Oxododecanoyl-[acp]. Decanoyl-[acp] + Malonyl-[acyl-carrier protein] <=> 3-Oxododecanoyl-[acp] + CO2 + Acyl-carrier protein (R04963, EC 2.3.1.179, 2.3.1.41). Catalysed by 3-oxoacyl-[acyl-carrier-protein] synthase I: BKM03_18225, BKM03_26865; 3-oxoacyl-[acyl-carrier-protein] synthase II: fabF, BKM03_26880.
(18) 3-Oxododecanoyl-[acp] => (3R)-3-Hydroxydodecanoyl-[acyl-carrier protein]. (3R)-3-Hydroxydodecanoyl-[acyl-carrier protein] + NADP+ <=> 3-Oxododecanoyl-[acp] + NADPH + H+ (R04964, EC 1.1.1.100). Catalysed by 3-oxoacyl-[acyl-carrier protein] reductase: BKM03_04265, fabG, BKM03_18930, BKM03_22780, BKM03_23665, BKM03_26875.
(19) (3R)-3-Hydroxydodecanoyl-[acyl-carrier protein] => trans-Dodec-2-enoyl-[acp]. (3R)-3-Hydroxydodecanoyl-[acyl-carrier protein] <=> trans-Dodec-2-enoyl-[acp] + H2O (R04965, EC 4.2.1.59). Catalysed by 3-hydroxyacyl-[acyl-carrier protein] dehydratase / trans-2-decenoyl-[acyl-carrier protein] isomerase: BKM03_18220; 3-hydroxyacyl-[acyl-carrier-protein] dehydratase: fabZ.
(20) trans-Dodec-2-enoyl-[acp] => Dodecanoyl-[acyl-carrier protein]. Dodecanoyl-[acyl-carrier protein] + NAD+ <=> trans-Dodec-2-enoyl-[acp] + NADH + H+ (R04724, EC 1.3.1.9). Catalysed by enoyl-[acyl-carrier protein] reductase I: BKM03_10460. Alternatively: Dodecanoyl-[acyl-carrier protein] + NADP+ <=> trans-Dodec-2-enoyl-[acp] + NADPH + H+ (R04725, EC 1.3.1.10). Catalysed by enoyl-[acyl-carrier protein] reductase I: BKM03_10460.
(21) Dodecanoyl-[acyl-carrier protein] + Malonyl-[acyl-carrier protein] => 3-Oxotetradecanoyl-[acp]. Dodecanoyl-[acyl-carrier protein] + Malonyl-[acyl-carrier protein] <=> 3-Oxotetradecanoyl-[acp] + CO2 + Acyl-carrier protein (R04726, EC 2.3.1.179, 2.3.1.41). Catalysed by 3-oxoacyl-[acyl-carrier-protein] synthase I: BKM03_18225, BKM03_26865; 3-oxoacyl-[acyl-carrier-protein] synthase II: fabF, BKM03_26880.
(22) 3-Oxotetradecanoyl-[acp] => (3R)-3-Hydroxytetradecanoyl-[acyl-carrier protein]. (3R)-3-Hydroxytetradecanoyl-[acyl-carrier protein] + NADP+ <=> 3-Oxotetradecanoyl-[acp] + NADPH + H+ (R04566, EC 1.1.1.100). Catalysed by 3-oxoacyl-[acyl-carrier protein] reductase: BKM03_04265, fabG, BKM03_18930, BKM03_22780, BKM03_23665, BKM03_26875.
(23) (3R)-3-Hydroxytetradecanoyl-[acyl-carrier protein] => trans-Tetradec-2-enoyl-[acp]. (3R)-3-Hydroxytetradecanoyl-[acyl-carrier protein] <=> trans-Tetradec-2-enoyl-[acp] + H2O (R04568, EC 4.2.1.59). Catalysed by 3-hydroxyacyl-[acyl-carrier protein] dehydratase / trans-2-decenoyl-[acyl-carrier protein] isomerase: BKM03_18220; 3-hydroxyacyl-[acyl-carrier-protein] dehydratase: fabZ.
(24) trans-Tetradec-2-enoyl-[acp] => Tetradecanoyl-[acp]. Tetradecanoyl-[acp] + NAD+ <=> trans-Tetradec-2-enoyl-[acp] + NADH + H+ (R04966, EC 1.3.1.9). Catalysed by enoyl-[acyl-carrier protein] reductase I: BKM03_10460. Alternatively: Tetradecanoyl-[acp] + NADP+ <=> trans-Tetradec-2-enoyl-[acp] + NADPH + H+ (R04967, EC 1.3.1.10). Catalysed by enoyl-[acyl-carrier protein] reductase I: BKM03_10460.
(25) Tetradecanoyl-[acp] + Malonyl-[acyl-carrier protein] => 3-Oxohexadecanoyl-[acp]. Tetradecanoyl-[acp] + Malonyl-[acyl-carrier protein] <=> 3-Oxohexadecanoyl-[acp] + CO2 + Acyl-carrier protein (R04968, EC 2.3.1.179, 2.3.1.41). Catalysed by 3-oxoacyl-[acyl-carrier-protein] synthase I: BKM03_18225, BKM03_26865; 3-oxoacyl-[acyl-carrier-protein] synthase II: fabF, BKM03_26880.
(26) 3-Oxohexadecanoyl-[acp] => (3R)-3-Hydroxypalmitoyl-[acyl-carrier protein]. (3R)-3-Hydroxypalmitoyl-[acyl-carrier protein] + NADP+ <=> 3-Oxohexadecanoyl-[acp] + NADPH + H+ (R04543, EC 1.1.1.100). Catalysed by 3-oxoacyl-[acyl-carrier protein] reductase: BKM03_04265, fabG, BKM03_18930, BKM03_22780, BKM03_23665, BKM03_26875.
(27) (3R)-3-Hydroxypalmitoyl-[acyl-carrier protein] => trans-Hexadec-2-enoyl-[acp]. (3R)-3-Hydroxypalmitoyl-[acyl-carrier protein] <=> trans-Hexadec-2-enoyl-[acp] + H2O (R04544, EC 4.2.1.59). Catalysed by 3-hydroxyacyl-[acyl-carrier protein] dehydratase / trans-2-decenoyl-[acyl-carrier protein] isomerase: BKM03_18220; 3-hydroxyacyl-[acyl-carrier-protein] dehydratase: fabZ.
(28) trans-Hexadec-2-enoyl-[acp] => Hexadecanoyl-[acp]. Hexadecanoyl-[acp] + NAD+ <=> trans-Hexadec-2-enoyl-[acp] + NADH + H+ (R04969, EC 1.3.1.9). Catalysed by enoyl-[acyl-carrier protein] reductase I: BKM03_10460. Alternatively: Hexadecanoyl-[acp] + NADP+ <=> trans-Hexadec-2-enoyl-[acp] + NADPH + H+ (R04970, EC 1.3.1.10). Catalysed by enoyl-[acyl-carrier protein] reductase I: BKM03_10460.

beta-Oxidation (module M00087, complete in this genome)
(1) Palmitoyl-CoA => trans-Hexadec-2-enoyl-CoA. Palmitoyl-CoA + FAD <=> trans-Hexadec-2-enoyl-CoA + FADH2 (R01279, EC 1.3.8.7, 1.3.99.-). Catalysed by acyl-CoA dehydrogenase: BKM03_15505; acyl-CoA dehydrogenase: fadE (BKM03_09725).
(2) trans-Hexadec-2-enoyl-CoA <=> (S)-3-Hydroxyhexadecanoyl-CoA. (S)-3-Hydroxyhexadecanoyl-CoA <=> trans-Hexadec-2-enoyl-CoA + H2O (R04738, EC 4.2.1.17). Catalysed by enoyl-CoA hydratase: BKM03_13265; 3-hydroxyacyl-CoA dehydrogenase / enoyl-CoA hydratase / 3-hydroxybutyryl-CoA epimerase / enoyl-CoA isomerase: fadB (BKM03_11650).
(3) (S)-3-Hydroxyhexadecanoyl-CoA <=> 3-Oxopalmitoyl-CoA. (S)-3-Hydroxyhexadecanoyl-CoA + NAD+ <=> 3-Oxopalmitoyl-CoA + NADH + H+ (R04737, EC 1.1.1.35). Catalysed by 3-hydroxyacyl-CoA dehydrogenase / enoyl-CoA hydratase / 3-hydroxybutyryl-CoA epimerase / enoyl-CoA isomerase: fadB.
(4) 3-Oxopalmitoyl-CoA <=> Tetradecanoyl-CoA + Acetyl-CoA. Tetradecanoyl-CoA + Acetyl-CoA <=> CoA + 3-Oxopalmitoyl-CoA (R03991, EC 2.3.1.16). Catalysed by acetyl-CoA acyltransferase: fadA (BKM03_11655).
(5) Tetradecanoyl-CoA => trans-Tetradec-2-enoyl-CoA. Tetradecanoyl-CoA + FAD <=> trans-Tetradec-2-enoyl-CoA + FADH2 (R03990, EC 1.3.8.7, 1.3.99.-). Catalysed by acyl-CoA dehydrogenase: BKM03_15505; acyl-CoA dehydrogenase: fadE.
(6) trans-Tetradec-2-enoyl-CoA <=> (S)-3-Hydroxytetradecanoyl-CoA. (S)-3-Hydroxytetradecanoyl-CoA <=> trans-Tetradec-2-enoyl-CoA + H2O (R04740, EC 4.2.1.17). Catalysed by enoyl-CoA hydratase: BKM03_13265; 3-hydroxyacyl-CoA dehydrogenase / enoyl-CoA hydratase / 3-hydroxybutyryl-CoA epimerase / enoyl-CoA isomerase: fadB.
(7) (S)-3-Hydroxytetradecanoyl-CoA <=> 3-Oxotetradecanoyl-CoA. (S)-3-Hydroxytetradecanoyl-CoA + NAD+ <=> 3-Oxotetradecanoyl-CoA + NADH (R04739, EC 1.1.1.35). Catalysed by 3-hydroxyacyl-CoA dehydrogenase / enoyl-CoA hydratase / 3-hydroxybutyryl-CoA epimerase / enoyl-CoA isomerase: fadB.
(8) 3-Oxotetradecanoyl-CoA <=> Lauroyl-CoA + Acetyl-CoA. Lauroyl-CoA + Acetyl-CoA <=> CoA + 3-Oxotetradecanoyl-CoA (R03858, EC 2.3.1.16). Catalysed by acetyl-CoA acyltransferase: fadA.
(9) Lauroyl-CoA => 2-trans-Dodecenoyl-CoA. Lauroyl-CoA + FAD <=> 2-trans-Dodecenoyl-CoA + FADH2 (R03857, EC 1.3.8.7, 1.3.99.-). Catalysed by acyl-CoA dehydrogenase: BKM03_15505; acyl-CoA dehydrogenase: fadE.
(10) 2-trans-Dodecenoyl-CoA <=> (S)-3-Hydroxydodecanoyl-CoA. (S)-3-Hydroxydodecanoyl-CoA <=> 2-trans-Dodecenoyl-CoA + H2O (R04170, EC 4.2.1.17). Catalysed by enoyl-CoA hydratase: BKM03_13265; 3-hydroxyacyl-CoA dehydrogenase / enoyl-CoA hydratase / 3-hydroxybutyryl-CoA epimerase / enoyl-CoA isomerase: fadB.
(11) (S)-3-Hydroxydodecanoyl-CoA <=> 3-Oxododecanoyl-CoA. (S)-3-Hydroxydodecanoyl-CoA + NAD+ <=> 3-Oxododecanoyl-CoA + NADH + H+ (R04741, EC 1.1.1.35). Catalysed by 3-hydroxyacyl-CoA dehydrogenase / enoyl-CoA hydratase / 3-hydroxybutyryl-CoA epimerase / enoyl-CoA isomerase: fadB.
(12) 3-Oxododecanoyl-CoA <=> Decanoyl-CoA + Acetyl-CoA. Decanoyl-CoA + Acetyl-CoA <=> CoA + 3-Oxododecanoyl-CoA (R04742, EC 2.3.1.16). Catalysed by acetyl-CoA acyltransferase: fadA.
(13) Decanoyl-CoA => trans-Dec-2-enoyl-CoA. Decanoyl-CoA + FAD <=> trans-Dec-2-enoyl-CoA + FADH2 (R04754, EC 1.3.8.7, 1.3.99.-). Catalysed by acyl-CoA dehydrogenase: BKM03_15505; acyl-CoA dehydrogenase: fadE.
(14) trans-Dec-2-enoyl-CoA <=> (S)-Hydroxydecanoyl-CoA. (S)-Hydroxydecanoyl-CoA <=> trans-Dec-2-enoyl-CoA + H2O (R04744, EC 4.2.1.17). Catalysed by enoyl-CoA hydratase: BKM03_13265; 3-hydroxyacyl-CoA dehydrogenase / enoyl-CoA hydratase / 3-hydroxybutyryl-CoA epimerase / enoyl-CoA isomerase: fadB.
(15) (S)-Hydroxydecanoyl-CoA <=> 3-Oxodecanoyl-CoA. Reaction R04743. No gene is listed for this step.
(16) 3-Oxodecanoyl-CoA <=> Octanoyl-CoA + Acetyl-CoA. Octanoyl-CoA + Acetyl-CoA <=> CoA + 3-Oxodecanoyl-CoA (R03778, EC 2.3.1.16). Catalysed by acetyl-CoA acyltransferase: fadA.
(17) Octanoyl-CoA => trans-Oct-2-enoyl-CoA. Octanoyl-CoA + FAD <=> trans-Oct-2-enoyl-CoA + FADH2 (R03777, EC 1.3.8.7, 1.3.99.-). Catalysed by acyl-CoA dehydrogenase: BKM03_15505; acyl-CoA dehydrogenase: fadE.
(18) trans-Oct-2-enoyl-CoA <=> (S)-3-Hydroxyoctanoyl-CoA. (S)-3-Hydroxyoctanoyl-CoA <=> trans-Oct-2-enoyl-CoA + H2O (R04746, EC 4.2.1.17). Catalysed by enoyl-CoA hydratase: BKM03_13265; 3-hydroxyacyl-CoA dehydrogenase / enoyl-CoA hydratase / 3-hydroxybutyryl-CoA epimerase / enoyl-CoA isomerase: fadB.
(19) (S)-3-Hydroxyoctanoyl-CoA <=> 3-Oxooctanoyl-CoA. (S)-3-Hydroxyoctanoyl-CoA + NAD+ <=> 3-Oxooctanoyl-CoA + NADH + H+ (R04745, EC 1.1.1.35). Catalysed by 3-hydroxyacyl-CoA dehydrogenase / enoyl-CoA hydratase / 3-hydroxybutyryl-CoA epimerase / enoyl-CoA isomerase: fadB.
(20) 3-Oxooctanoyl-CoA <=> Hexanoyl-CoA + Acetyl-CoA. Hexanoyl-CoA + Acetyl-CoA <=> CoA + 3-Oxooctanoyl-CoA (R04747, EC 2.3.1.16). Catalysed by acetyl-CoA acyltransferase: fadA.
(21) Hexanoyl-CoA => trans-Hex-2-enoyl-CoA. Hexanoyl-CoA + FAD <=> trans-Hex-2-enoyl-CoA + FADH2 (R04751, EC 1.3.8.7, 1.3.99.-). Catalysed by acyl-CoA dehydrogenase: BKM03_15505; acyl-CoA dehydrogenase: fadE.
(22) trans-Hex-2-enoyl-CoA <=> (S)-Hydroxyhexanoyl-CoA. (S)-Hydroxyhexanoyl-CoA <=> trans-Hex-2-enoyl-CoA + H2O (R04749, EC 4.2.1.17). Catalysed by enoyl-CoA hydratase: BKM03_13265; 3-hydroxyacyl-CoA dehydrogenase / enoyl-CoA hydratase / 3-hydroxybutyryl-CoA epimerase / enoyl-CoA isomerase: fadB.
(23) (S)-Hydroxyhexanoyl-CoA <=> 3-Oxohexanoyl-CoA. (S)-Hydroxyhexanoyl-CoA + NAD+ <=> 3-Oxohexanoyl-CoA + NADH + H+ (R04748, EC 1.1.1.35). Catalysed by 3-hydroxyacyl-CoA dehydrogenase / enoyl-CoA hydratase / 3-hydroxybutyryl-CoA epimerase / enoyl-CoA isomerase: fadB.
(24) 3-Oxohexanoyl-CoA <=> Butanoyl-CoA + Acetyl-CoA. Acetyl-CoA + Butanoyl-CoA <=> CoA + 3-Oxohexanoyl-CoA (R01177, EC 2.3.1.16, 2.3.1.9). Catalysed by acetyl-CoA C-acetyltransferase: BKM03_04270, BKM03_05640, BKM03_13260, BKM03_14285; acetyl-CoA acyltransferase: fadA.
(25) Butanoyl-CoA <=> Crotonoyl-CoA. Butanoyl-CoA + FAD <=> FADH2 + Crotonoyl-CoA (R01175, EC 1.3.8.7, 1.3.99.-). Catalysed by acyl-CoA dehydrogenase: BKM03_15505; acyl-CoA dehydrogenase: fadE.
(26) Crotonoyl-CoA <=> (S)-3-Hydroxybutanoyl-CoA. (S)-3-Hydroxybutanoyl-CoA <=> Crotonoyl-CoA + H2O (R03026, EC 4.2.1.17). Catalysed by enoyl-CoA hydratase: BKM03_13265; 3-hydroxyacyl-CoA dehydrogenase / enoyl-CoA hydratase / 3-hydroxybutyryl-CoA epimerase / enoyl-CoA isomerase: fadB.
(27) (S)-3-Hydroxybutanoyl-CoA <=> Acetoacetyl-CoA. (S)-3-Hydroxybutanoyl-CoA + NAD+ <=> Acetoacetyl-CoA + NADH + H+ (R01975, EC 1.1.1.35). Catalysed by 3-hydroxyacyl-CoA dehydrogenase / enoyl-CoA hydratase / 3-hydroxybutyryl-CoA epimerase / enoyl-CoA isomerase: fadB.
(28) Acetoacetyl-CoA <=> Acetyl-CoA. 2 Acetyl-CoA <=> CoA + Acetoacetyl-CoA (R00238, EC 2.3.1.16, 2.3.1.9). Catalysed by acetyl-CoA C-acetyltransferase: BKM03_04270, BKM03_05640, BKM03_13260, BKM03_14285; acetyl-CoA acyltransferase: fadA.

Fatty acid biosynthesis, initiation (module M00082, complete in this genome)
(1) Acetyl-CoA => Malonyl-CoA. ATP + Acetyl-CoA + HCO3- <=> ADP + Orthophosphate + Malonyl-CoA (R00742, EC 6.4.1.2). Catalysed by acetyl-CoA carboxylase, biotin carboxylase subunit: accC (BKM03_14385), accC (BKM03_25545); acetyl-CoA carboxylase carboxyl transferase subunit alpha: BKM03_08675; acetyl-CoA carboxylase carboxyl transferase subunit beta: BKM03_09935; acetyl-CoA carboxylase biotin carboxyl carrier protein: BKM03_14380, BKM03_14400, BKM03_25540; acetyl-CoA/propionyl-CoA/long-chain acyl-CoA carboxylase, biotin carboxylase, biotin carboxyl carrier protein: BKM03_28525.
(2) Malonyl-CoA => Malonyl-[acyl-carrier protein]. Malonyl-CoA + Acyl-carrier protein <=> CoA + Malonyl-[acyl-carrier protein] (R01626, EC 2.3.1.39). Catalysed by [acyl-carrier-protein] S-malonyltransferase: fabD (BKM03_09845).
(3) From the substrate of step 1: Acetyl-CoA => Acetyl-[acyl-carrier protein]. Reaction R01624. No gene is listed for this step.
(4) Acetyl-[acyl-carrier protein] + Malonyl-[acyl-carrier protein] => Acetoacetyl-[acp]. Reaction R04355 (BKM03_18225, BKM03_26865, fabF, BKM03_26880), as in step 1 of module M00083.
  Alternative to steps 3-4: Acetyl-CoA + Malonyl-[acyl-carrier protein] => Acetoacetyl-[acp]. Acetyl-CoA + Malonyl-[acyl-carrier protein] <=> Acetoacetyl-[acp] + CoA + CO2 (R10707, EC 2.3.1.180). Catalysed by 3-oxoacyl-[acyl-carrier-protein] synthase III: BKM03_19830, BKM03_19990, BKM03_28960.

Further reactions
  Hexadecanoic acid => Palmitoyl-CoA. ATP + Hexadecanoic acid + CoA <=> AMP + Palmitoyl-CoA + Diphosphate (R01280, EC 6.2.1.3). Catalysed by long-chain-fatty-acid---CoA ligase: BKM03_22210, BKM03_22220.
  Hexadecanoyl-[acp] => 3-Oxostearoyl-[acp]. Hexadecanoyl-[acp] + Malonyl-[acyl-carrier protein] <=> 3-Oxostearoyl-[acp] + Acyl-carrier protein + CO2 (R07762, EC 2.3.1.179, 2.3.1.41). Catalysed by 3-oxoacyl-[acyl-carrier-protein] synthase I: BKM03_18225, BKM03_26865; 3-oxoacyl-[acyl-carrier-protein] synthase II: fabF, BKM03_26880.
  3-Oxostearoyl-[acp] => (3R)-3-Hydroxyoctadecanoyl-[acyl-carrier protein]. 3-Oxostearoyl-[acp] + NADPH + H+ <=> (3R)-3-Hydroxyoctadecanoyl-[acyl-carrier protein] + NADP+ (R07763, EC 1.1.1.100). Catalysed by 3-oxoacyl-[acyl-carrier protein] reductase: BKM03_04265, fabG, BKM03_18930, BKM03_22780, BKM03_23665, BKM03_26875.
  (3R)-3-Hydroxyoctadecanoyl-[acyl-carrier protein] => (2E)-Octadecenoyl-[acp]. (3R)-3-Hydroxyoctadecanoyl-[acyl-carrier protein] <=> (2E)-Octadecenoyl-[acp] + H2O (R07764, EC 2.3.1.-, 4.2.1.-). Catalysed by 3-hydroxyacyl-[acyl-carrier-protein] dehydratase: fabZ.
  (2E)-Octadecenoyl-[acp] => Octadecanoyl-[acyl-carrier protein]. (2E)-Octadecenoyl-[acp] + NADH + H+ <=> Octadecanoyl-[acyl-carrier protein] + NAD+ (R07765, EC 1.3.1.9). Catalysed by enoyl-[acyl-carrier protein] reductase I: BKM03_10460.
  Links Stearoyl-CoA and Oleoyl-CoA. Stearoyl-CoA + 2 Ferrocytochrome b5 + Oxygen + 2 H+ <=> Oleoyl-CoA + 2 Ferricytochrome b5 + 2 H2O (R02222, EC 1.14.19.1). Catalysed by stearoyl-CoA desaturase (Delta-9 desaturase): BKM03_01770.

Modules complete in this genome
  beta-Oxidation, acyl-CoA synthesis (M00086)
  Fatty acid biosynthesis, initiation (M00082)
  Fatty acid biosynthesis, elongation (M00083)
  beta-Oxidation (M00087)

Related pathways
  Citrate cycle (TCA cycle)
